Phenylalanine metabolism in an organism or community that the file does not name
Subsystem of P1_A10 (Mvgnu/glyclact), a genome-scale metabolic model of an organism or community that the file does not name. It holds 3 reactions and 6 genes.
The model file names no subsystems; reactions are grouped by the subsystem or pathway that their identifiers have in BiGG, VMH, KEGG or MetaCyc, so a group may be only a fragment of its pathway.

1. Phenethylamine oxidase, EC 1.4.3.21, 1.4.3.22, 1.4.3.4, 1.4.3.6
   H2O + O2 + Phenethylamine => Hydrogen peroxide + Ammonium + Phenylacetaldehyde  (cytosol)
   Rhea 25265, 25266; KEGG R02613; MetaNetX MNXR102461

2. Phenylacetyl-CoA oxygenase/reductase
   Hydrogen + O2 + Phenylacetyl-CoA => 1,2-Dihydroxy-1,2-dihydrophenylacetyl-CoA  (cytosol)
   Genes: BGGIACJH_00316 and BGGIACJH_00317 and BGGIACJH_00318 and BGGIACJH_00319 and BGGIACJH_00320
   MetaNetX MNXR102613

3. D Amino acid dehydrogenase  phe D
   FAD + H2O + D-phenylalanine + 2 H+ => FADH2 + Ammonium + Phenylpyruvate  (cytosol)
   Genes: BGGIACJH_04003